AGORA2 Bacillus atrophaeus BACI051 E: Methionine and cysteine metabolism
Organism: Bacillus atrophaeus BACI051 E
34 reactions and 54 genes.

reaction | equation | compartment | EC | gene rule | PMID
CYSDDS: D-cysteine desulfhydrase | D-Cysteine + Water → Hydrogen sulfide + Ammonium + Pyruvate | cytosol | 4.4.1.15 | WP_003327639.1 or BAC51E_RS03580 | -
CYSS: cysteine synthase | O-Acetyl-L-serine + Hydrogen sulfide → Acetate + L-cysteine + proton | cytosol | 2.5.1.47 | 882455.3.1163_5.peg or 882455.3.2724_8.peg or 882455.3.4133_5.peg | -
AHSERL3: O-Acetyl-L-homoserine acetate-lyase | O-Acetyl-L-homoserine + Reduced thioredoxin + thiosulfate(2-) ⇌ Acetate + proton + L-homocysteine + Sulfite + Oxidized thioredoxin | cytosol | 2.5.1.49 | BAC51E_RS09000 | -
CYSS3r: cysteine synthase (Thiosulfate) | O-Acetyl-L-serine + Reduced thioredoxin + thiosulfate(2-) ⇌ Acetate + L-cysteine + proton + Sulfite + Oxidized thioredoxin | cytosol | 2.5.1.47 | BAC51E_RS19580 or BAC51E_RS05565 or WP_003325337.1 | -
CYSDS: Cysteine Desulfhydrase | L-cysteine + Water → Hydrogen sulfide + Ammonium + Pyruvate | cytosol | 4.4.1.1 | BAC51E_RS13090 or (WP_003327181.1 or BAC51E_RS08995 or BAC51E_RS09465) | -
METB1: O-Acetyl-L-homoserine succinate-lyase (adding cysteine) | O-Acetyl-L-homoserine + L-cysteine → Acetate + L-cystathionine + proton | cytosol | 2.5.1.48 | 882455.3.1883.peg | -
CYSTGL: Cystathionine G-Lyase | L-cystathionine + Water → 2-Oxobutanoate + L-cysteine + Ammonium | cytosol | 4.4.1.1 | BAC51E_RS13090 | -
SHSL4r: O-succinylhomoserine lyase (elimination), reversible | Water + O-Succinyl-L-homoserine ⇌ 2-Oxobutanoate + proton + Ammonium + Succinate | cytosol | 4.2.99.9 | BAC51E_RS09000 or WP_003327530.1 or WP_003327529.1 or AAHT65_RS20570 [WP_003325338.1] | -
SHSL1r: O-succinylhomoserine lyase reversible | L-cysteine + O-Succinyl-L-homoserine ⇌ L-cystathionine + proton + Succinate | cytosol | 4.2.99.9 | WP_003327530.1 or WP_003327529.1 or AAHT65_RS20570 [WP_003325338.1] or BAC51E_RS09000 | -
CYSTL: cystathionine b-lyase | L-cystathionine + Water → L-homocysteine + Ammonium + Pyruvate | cytosol | 4.4.1.8 | 882455.3.1882_18.peg | -
AHC: Adenosylhomocysteinase | S-Adenosyl-L-homocysteine + Water ⇌ Adenosine + L-homocysteine | cytosol | 3.3.1.1 | AAHT65_RS06580 [WP_003328096.1] or WP_003325058.1 or WP_003326602.1 or WP_003327129.1 or WP_003327145.1 | -
CYSTS: Cystathionine Beta-Synthase | L-homocysteine + L-serine → L-cystathionine + Water | cytosol | 4.2.1.22 | 882455.3.1163_5.peg or 882455.3.2724_8.peg or 882455.3.4133_5.peg | -
HCYSMT: homocysteine S-methyltransferase | S-Adenosyl-L-methionine + L-homocysteine → S-Adenosyl-L-homocysteine + proton + L-methionine | cytosol | 2.1.1.10 | 882455.3.2895.peg | -
5MTHCYST: Methyltransferase | 5 Methyltetrahydropteroyltri L glutamate + S-Adenosyl-L-homocysteine + proton ⇌ S-Adenosyl-L-methionine + Tetrahydropteroyltri L glutamate | cytosol | 2.1.1.- | WP_003326294.1 or BAC51E_RS08340 | -
AMETDNAMT: S-Adenosyl-L-methionine DNA cytosine-5--methyltransferase | S-Adenosyl-L-methionine + DNA cytosine → S-Adenosyl-L-homocysteine + DNA 5-methylcytosine + proton | cytosol | - | BAC51E_RS13105 | -
AHCYSNS_r: S-adenosylhomocysteine nucleosidase reversible | S-Adenosyl-L-homocysteine + Water ⇌ Adenine + S-Ribosyl-L-homocysteine | cytosol | 3.2.2.9 | BAC51E_RS13100 and BAC51E_RS13100 | -
RHCCE: S-ribosylhomocysteine cleavage enzyme | S-Ribosyl-L-homocysteine → 4,5-dihydroxy-2,3-pentanedione + L-homocysteine | cytosol | 4.4.1.21 | BAC51E_RS05885 or AAHT65_RS00955 [WP_003324940.1] | -
HCYSMT2: Homocysteine Methyltransferase | L-homocysteine + S-Methyl-L-methionine → proton + 2 L-methionine | cytosol | 2.1.1.10 | BAC51E_RS13875 or WP_003327952.1 | -
METAT: Methionine Adenosyltransferase | ATP + Water + L-methionine → S-Adenosyl-L-methionine + hydrogenphosphate + Diphosphate | cytosol | 2.5.1.6 | BAC51E_RS05820 | -
AMTH3A3CPT: S-adenosyl-L-methionine:S-adenosyl-L-methionine 3-amino-3-carboxypropyltransferase | 3 S-Adenosyl-L-methionine ⇌ 3 5-Methylthioadenosine + 4 proton + Nicotianamine | cytosol | - | BAC51E_RS19580 or WP_003325337.1 or BAC51E_RS05565 | -
METSOXR1r: L-methionine-S-oxide reductase, reversible | L-Methionine Sulfoxide + Reduced thioredoxin ⇌ Water + L-methionine + Oxidized thioredoxin | cytosol | 1.8.4.13, 1.8.4.14 | BAC51E_RS18125 | -
MTHPTGHM: 5 methyltetrahydropteroyltriglutamate homocysteine S methyltransferase | 5 Methyltetrahydropteroyltri L glutamate + L-homocysteine → L-methionine + Tetrahydropteroyltri L glutamate | cytosol | 2.1.1.14 | 882455.3.1743_18.peg or 882455.3.2263_20.peg or 882455.3.2264_20.peg | -
HMR_6515: 3-Mercaptopyruvate:Cyanide Sulfurtransferase | 3-mercaptopyruvate + Sulfite → Pyruvate + thiosulfate(2-) | cytosol | 2.8.1.2 | BAC51E_RS05660 | -
HKMPPI: 2-Hydroxy-3-keto-5-methylthiopentenyl-1-phosphate isomerase | 2-Hydroxy-3-keto-5-methylthiopentenyl-1-phosphate → 2,3-diketo-5-methylthio-1-phosphopentane | cytosol | 5.3.2.5 | BAC51E_RS08130 or WP_003327322.1 | -
DKMPPD3: Acireductone Synthase (Homo Sapiens) | 2,3-diketo-5-methylthio-1-phosphopentane + Water → 1,2-Dihydroxy-5-(Methylthio)Pent-1-En-3-One + proton + hydrogenphosphate | cytosol | - | WP_003327321.1 or BAC51E_RS08125 | -
DKMPPD2: Acireductone Dixoygenase 1 (Homo Sapiens) | 1,2-Dihydroxy-5-(Methylthio)Pent-1-En-3-One + O2 → 2-keto-4-methylthiobutyrate + Formate + proton | cytosol | - | BAC51E_RS08115 | -
UNK3: 2-keto-4-methylthiobutyrate transamination | 2-keto-4-methylthiobutyrate + L-glutamate → 2-Oxoglutarate + L-methionine | cytosol | 2.6.1.5, 2.6.1.57 | BAC51E_RS08135 | -
HSERTA: homoserine O-trans-acetylase | Acetyl-CoA + L-homoserine ⇌ O-Acetyl-L-homoserine + Coenzyme A | cytosol | 2.3.1.31 | 882455.3.399.peg | -
HSST: homoserine O-succinyltransferase | L-homoserine + Succinyl-CoA → Coenzyme A + O-Succinyl-L-homoserine | cytosol | 2.3.1.46 | 882455.3.3848.peg | -
MCLOR: 3-Mercaptolactate:NAD+ Oxidoreductase | 3-Mercaptolactate + Nicotinamide adenine dinucleotide ⇌ proton + 3-mercaptopyruvate + Nicotinamide adenine dinucleotide - reduced | cytosol | 1.1.1.27 | BAC51E_RS13570 or WP_003328025.1 | -
MCPST: 3-Mercaptopyruvate Sulfurtransferase | hydrogen cyanide + 3-mercaptopyruvate → proton + Pyruvate + thiocyanate | cytosol | 2.8.1.2 | BAC51E_RS05660 | -
RE3009C | Phosphoadenosine phosphosulfate + Reduced thioredoxin → 2 proton + adenosine 3,5-bismonophosphate(4-) + Sulfite + Oxidized thioredoxin | cytosol | - | (BAC51E_RS07130 or BAC51E_RS03590) and (BAC51E_RS07130 or BAC51E_RS03590) | -
SERATi: Serine acetyltransferase (EC 2.3.1.30) | Acetyl-CoA + L-serine → O-Acetyl-L-serine + Coenzyme A | cytosol | 2.3.1.30 | 882455.3.1628_3.peg or 882455.3.1951_1.peg | -
r0060: L-Serine Ammonia-Lyase Ec:4.3.1.17 | L-serine → Ammonium + Pyruvate | cytosol | 4.3.1.17 | BAC51E_RS06985 and BAC51E_RS06990 | -